AGORA2 Staphylococcus aureus subsp aureus VRS3a: Transport, extracellular (part 1 of 2)
Organism: Staphylococcus aureus subsp aureus VRS3a
180 reactions and 145 genes.

1. 2-Oxobutanoate transport via proton symport, reversible (2OBUTt2r)
   2-Oxobutanoate [extracellular space] + H+ [extracellular space] ⇌ 2-Oxobutanoate [cytosol] + H+ [cytosol]

2. Acetaldehyde Reversible Transport (ACALDt)
   Acetaldehyde [extracellular space] ⇌ Acetaldehyde [cytosol]

3. N-Acetyl-D-glucosamine transport via PEP:Pyr PTS (ACGApts), EC 2.7.1.69
   N-acetyl-D-glucosamine [extracellular space] + Phosphoenolpyruvate [cytosol] → N-acetyl-D-glucosamine 6-phosphate(2-) [cytosol] + Pyruvate [cytosol]
   Genes: unknown gene and MQE_RS09460 and (MQE_RS05665 or MQE_RS12850) and (MQE_RS05665 or MQE_RS12850)

4. N-acetylneuraminic acid uptake via ABC transporter (ACNAMabc)
   N-acetylneuraminate [extracellular space] + ATP [cytosol] + H2O [cytosol] → N-acetylneuraminate [cytosol] + ADP [cytosol] + H+ [cytosol] + phosphate [cytosol]

5. R acetoin diffusion (ACTNdiff)
   (R)-Acetoin [extracellular space] ⇌ (R)-Acetoin [cytosol]

6. acetate transporter (ACtr)
   Acetate [extracellular space] ⇌ Acetate [cytosol]

7. Adenosine Transport Cnt3 (ADNCNT3tc)
   Adenosine [extracellular space] + H+ [extracellular space] ⇌ Adenosine [cytosol] + H+ [cytosol]
   Genes: MQE_RS06925

8. 2-oxoglutarate reversible transport via symport (AKGt2r)
   2-Oxoglutarate [extracellular space] + H+ [extracellular space] ⇌ 2-Oxoglutarate [cytosol] + H+ [cytosol]
   Genes: MQE_RS17870

9. L-alanyl-L-aspartate transport via ABC system (ALAASPabc)
   L-alanyl-L-aspartate [extracellular space] + ATP [cytosol] + H2O [cytosol] → ADP [cytosol] + L-alanyl-L-aspartate [cytosol] + H+ [cytosol] + phosphate [cytosol]
   Genes: (MQE_RS08980 or MQE_RS08960) or (MQE_RS08990 or MQE_RS08950) or (MQE_RS08955 or MQE_RS08975) or MQE_RS16620 or (MQE_RS08970 or MQE_RS08965 or MQE_RS05510)

10. L-alanyl-L-glutamine transport via ABC system (ALAGLNabc)
   L-alanyl-L-glutamine [extracellular space] + ATP [cytosol] + H2O [cytosol] → ADP [cytosol] + L-alanyl-L-glutamine [cytosol] + H+ [cytosol] + phosphate [cytosol]
   Genes: (MQE_RS08980 or MQE_RS08960) or (MQE_RS08990 or MQE_RS08950) or (MQE_RS08975 or MQE_RS08955) or MQE_RS16620 or (MQE_RS08965 or MQE_RS05510 or MQE_RS08970)

11. L-alanyl-L-glutamate transport via ABC system (ALAGLUabc)
   L-alanyl-L-glutamate [extracellular space] + ATP [cytosol] + H2O [cytosol] → ADP [cytosol] + L-alanyl-L-glutamate [cytosol] + H+ [cytosol] + phosphate [cytosol]
   Genes: (MQE_RS08960 or MQE_RS08980) or (MQE_RS08950 or MQE_RS08990) or (MQE_RS08975 or MQE_RS08955) or MQE_RS16620 or (MQE_RS08970 or MQE_RS08965 or MQE_RS05510)

12. L-alanylglycine transport via ABC system (ALAGLYabc)
   L-alanylglycine [extracellular space] + ATP [cytosol] + H2O [cytosol] → ADP [cytosol] + L-alanylglycine [cytosol] + H+ [cytosol] + phosphate [cytosol]
   Genes: (MQE_RS08960 or MQE_RS08980) or (MQE_RS08950 or MQE_RS08990) or (MQE_RS08955 or MQE_RS08975) or MQE_RS16620 or (MQE_RS05510 or MQE_RS08965 or MQE_RS08970)

13. L-alanyl-L-histidine transport via ABC system (ALAHISabc)
   L-alanyl-L-histidine [extracellular space] + ATP [cytosol] + H2O [cytosol] → ADP [cytosol] + L-alanyl-L-histidine [cytosol] + H+ [cytosol] + phosphate [cytosol]
   Genes: (MQE_RS08980 or MQE_RS08960) or (MQE_RS08950 or MQE_RS08990) or (MQE_RS08975 or MQE_RS08955) or MQE_RS16620 or (MQE_RS08970 or MQE_RS05510 or MQE_RS08965)

14. L-alanyl-L-leucine transport via ABC system (ALALEUabc)
   L-alanyl-L-leucine [extracellular space] + ATP [cytosol] + H2O [cytosol] → ADP [cytosol] + L-alanyl-L-leucine [cytosol] + H+ [cytosol] + phosphate [cytosol]
   Genes: (MQE_RS08980 or MQE_RS08960) or (MQE_RS08950 or MQE_RS08990) or (MQE_RS08975 or MQE_RS08955) or MQE_RS16620 or (MQE_RS08970 or MQE_RS05510 or MQE_RS08965)

15. Transport of Alanine via Pat4 (ALAPAT4te)
   L-alanine [extracellular space] ⇌ L-alanine [cytosol]
   Genes: 1116216.3.1523.peg or 1116216.3.2218.peg

16. L-alanyl-L-threonine transport via ABC system (ALATHRabc)
   L-alanyl-L-threonine [extracellular space] + ATP [cytosol] + H2O [cytosol] → ADP [cytosol] + L-alanyl-L-threonine [cytosol] + H+ [cytosol] + phosphate [cytosol]
   Genes: (MQE_RS08980 or MQE_RS08960) or (MQE_RS08990 or MQE_RS08950) or (MQE_RS08975 or MQE_RS08955) or MQE_RS16620 or (MQE_RS08970 or MQE_RS08965 or MQE_RS05510)

17. L-alanine transport in via proton symport (ALAt2)
   L-alanine [extracellular space] + H+ [extracellular space] → L-alanine [cytosol] + H+ [cytosol]
   Genes: MQE_RS10920

18. Alanine-Sodium Symporter (ALAt4)
   L-alanine [extracellular space] + Sodium [extracellular space] → L-alanine [cytosol] + Sodium [cytosol]
   Genes: MQE_RS09080

19. arbutin transport via PEP:Pyr PTS (ARBTpts)
   Arbutin [extracellular space] + Phosphoenolpyruvate [cytosol] → Arbutin 6-phosphate [cytosol] + Pyruvate [cytosol]
   Genes: unknown genes and MQE_RS09460 and unknown genes

20. L-arabinose transport via ABC system (ARBabc), EC 3.6.3.17
   L-arabinose [extracellular space] + ATP [cytosol] + H2O [cytosol] → ADP [cytosol] + L-arabinose [cytosol] + H+ [cytosol] + phosphate [cytosol]
   Genes: MQE_RS05385

21. L-arginine transport via ABC system (ARGabc), EC 3.6.3.21
   L-arginine [extracellular space] + ATP [cytosol] + H2O [cytosol] → ADP [cytosol] + L-arginine [cytosol] + H+ [cytosol] + phosphate [cytosol]
   Genes: 1116216.3.2549_30.peg

22. Y+Lat2 Utilized Transport (r1667)
   L-arginine [extracellular space] + Ornithine [cytosol] ⇌ L-arginine [cytosol] + Ornithine [extracellular space]
   Genes: 1116216.3.1004.peg or 1116216.3.2414.peg

23. arsenobetaine transport in via ABC system (ARSENBabc)
   Arsenobetaine [extracellular space] + ATP [cytosol] + H2O [cytosol] → ADP [cytosol] + Arsenobetaine [cytosol] + H+ [cytosol] + phosphate [cytosol]
   Genes: unknown gene and MQE_RS07970 and unknown gene

24. arsenobetaine transport in via proton symport (ARSENBt2)
   Arsenobetaine [extracellular space] + H+ [extracellular space] ⇌ Arsenobetaine [cytosol] + H+ [cytosol]
   Genes: MQE_RS15120 or MQE_RS10875

25. arsenite transport via diffusion (ASO3t)
   arsenite [extracellular space] ⇌ arsenite [cytosol]
   Genes: MQE_RS13100 or MQE_RS18300

26. Arsenate transport via permease (ASO4t)
   arsenate [extracellular space] ⇌ arsenate [cytosol]
   Genes: MQE_RS18300 or MQE_RS13100

27. L-aspartate reversible transport via proton symport (ASPt2r)
   L-aspartate [extracellular space] + H+ [extracellular space] ⇌ L-aspartate [cytosol] + H+ [cytosol]
   Genes: MQE_RS16140

28. Biotin transport via ABC system (BTNabc)
   ATP [cytosol] + Biotin [extracellular space] + H2O [cytosol] → ADP [cytosol] + Biotin [cytosol] + H+ [cytosol] + phosphate [cytosol]

29. Benzamide transport via proton symport (BZAMt2r)
   Benzamide [extracellular space] + H+ [extracellular space] ⇌ Benzamide [cytosol] + H+ [cytosol]

30. beta-glucuronidase reaction product export Benzoate (BZte)
   benzoate [cytosol] → benzoate [extracellular space]

31. Calcium transport via proton antiport, irreversible (CAt4i)
   calcium(2+) [extracellular space] + H+ [cytosol] → calcium(2+) [cytosol] + H+ [extracellular space]

32. cadmium transport out via ABC system (CD2abc1), EC 3.6.3.3, 3.6.3.46
   ATP [cytosol] + Cadmium [cytosol] + H2O [cytosol] → ADP [cytosol] + Cadmium [extracellular space] + H+ [cytosol] + phosphate [cytosol]
   Genes: MQE_RS17115

33. L-cysteinylglycine transport via ABC system (CGLYabc)
   ATP [cytosol] + L-cysteinylglycine [extracellular space] + H2O [cytosol] → ADP [cytosol] + L-cysteinylglycine [cytosol] + H+ [cytosol] + phosphate [cytosol]
   Genes: (MQE_RS08980 or MQE_RS08960) or (MQE_RS08990 or MQE_RS08950) or (MQE_RS08955 or MQE_RS08975) or MQE_RS16620 or (MQE_RS05510 or MQE_RS08965 or MQE_RS08970)

34. choline transport via ABC system (CHLabc)
   ATP [cytosol] + Choline [extracellular space] + H2O [cytosol] → ADP [cytosol] + Choline [cytosol] + H+ [cytosol] + phosphate [cytosol]
   Genes: (MQE_RS16515 and MQE_RS16500 and MQE_RS16505 and MQE_RS16510) or MQE_RS07975

35. choline transport via proton symport, reversible (CHLt2r)
   Choline [extracellular space] + H+ [extracellular space] ⇌ Choline [cytosol] + H+ [cytosol]
   Genes: MQE_RS17425

36. Choline ABC transport (CHOLabc)
   ATP [cytosol] + Choline sulfate [extracellular space] + H2O [cytosol] → ADP [cytosol] + Choline sulfate [cytosol] + H+ [cytosol] + phosphate [cytosol]
   Genes: MQE_RS16500 and MQE_RS16505 and MQE_RS16510 and MQE_RS16515

37. CO2 Transporter via Diffusion (CO2t)
   CO2 [extracellular space] ⇌ CO2 [cytosol]

38. cobalt transport in/out via permease (no H+) (COBALTt5)
   Co2+ [cytosol] ⇌ Co2+ [extracellular space]
   Genes: MQE_RS15945 or MQE_RS16110

39. L-carnitine transport via ABC system (CRNabc)
   ATP [cytosol] + L-Carnitine [extracellular space] + H2O [cytosol] → ADP [cytosol] + L-Carnitine [cytosol] + H+ [cytosol] + phosphate [cytosol]
   Genes: MQE_RS16515 and MQE_RS16510 and MQE_RS16505 and MQE_RS16500

40. Crotono-betaine ABC transport (CTBTabc)
   ATP [cytosol] + crotonobetaine [extracellular space] + H2O [cytosol] → ADP [cytosol] + crotonobetaine [cytosol] + H+ [cytosol] + phosphate [cytosol]
   Genes: unknown gene and MQE_RS07970 and unknown gene

41. L-cysteine transport via ABC system (CYSabc), EC 3.6.3.21
   ATP [cytosol] + L-cysteine [extracellular space] + H2O [cytosol] → ADP [cytosol] + L-cysteine [cytosol] + H+ [cytosol] + phosphate [cytosol]
   Genes: MQE_RS16295

42. cytidine transport in via proton symport (CYTDt2)
   Cytidine [extracellular space] + H+ [extracellular space] → Cytidine [cytosol] + H+ [cytosol]
   Genes: MQE_RS06925

43. Cytidine Transport in via Sodium Symport (CYTDt4)
   Cytidine [extracellular space] + Sodium [extracellular space] → Cytidine [cytosol] + Sodium [cytosol]
   Genes: MQE_RS05910

44. diacetyl transport out via proton antiport (DACTt3)
   Diacetyl [cytosol] + H+ [extracellular space] → Diacetyl [extracellular space] + H+ [cytosol]

45. deoxyadenosine transport in via proton symport reversible (DADNt2r)
   2-deoxyadenosine [extracellular space] + H+ [extracellular space] ⇌ 2-deoxyadenosine [cytosol] + H+ [cytosol]
   Genes: unknown gene and MQE_RS06925

46. D-Alanine Transport via Proton Symport (DALAt2r)
   D-alanine [extracellular space] + H+ [extracellular space] ⇌ D-alanine [cytosol] + H+ [cytosol]
   Genes: (MQE_RS12690 or MQE_RS16450) or MQE_RS10920 or (unknown gene and (MQE_RS12690 or MQE_RS16450))

47. deoxycytidine transport in via proton symport reversible (DCYTt2r)
   Deoxycytidine [extracellular space] + H+ [extracellular space] ⇌ Deoxycytidine [cytosol] + H+ [cytosol]
   Genes: MQE_RS06925

48. Gemcitabine (2,2-difluorodeoxycytidine) Purine nucleoside ABC transporter (DFDCYTDabc)
   ATP [cytosol] + Gemcitabine [extracellular space] + H2O [cytosol] → ADP [cytosol] + Gemcitabine [cytosol] + H+ [cytosol] + phosphate [cytosol]

49. 2,2-Difluorodeoxyuridine export (DFDURIte)
   2,2-Difluorodeoxyuridine [cytosol] → 2,2-Difluorodeoxyuridine [extracellular space]

50. deoxyguanosine transport in via proton symport (DGSNt2)
   Deoxyguanosine [extracellular space] + H+ [extracellular space] → Deoxyguanosine [cytosol] + H+ [cytosol]
   Genes: MQE_RS06925

51. deoxyinosine transport in via proton symport (DINSt2)
   Deoxyinosine [extracellular space] + H+ [extracellular space] → Deoxyinosine [cytosol] + H+ [cytosol]
   Genes: MQE_RS06925

52. Deoxyribose transport via ABC system (DRIBabc)
   ATP [cytosol] + 2-deoxy-D-ribose [extracellular space] + H2O [cytosol] → ADP [cytosol] + 2-deoxy-D-ribose [cytosol] + H+ [cytosol] + phosphate [cytosol]
   Genes: unknown gene and MQE_RS05695 and unknown genes

53. d_Serine transport via proton symport (DSERt2r)
   H+ [extracellular space] + D-serine [extracellular space] ⇌ H+ [cytosol] + D-serine [cytosol]
   Genes: MQE_RS16450 or MQE_RS12690

54. deoxyuridine transport in via proton symport (DURIt2)
   Deoxyuridine [extracellular space] + H+ [extracellular space] → Deoxyuridine [cytosol] + H+ [cytosol]
   Genes: MQE_RS06925

55. D-Lactate Transport via Proton Symport (D_LACt2)
   H+ [extracellular space] + D-lactate [extracellular space] ⇌ H+ [cytosol] + D-lactate [cytosol]

56. ethanol reversible transport via proton symport (ETOHt2r)
   Ethanol [extracellular space] + H+ [extracellular space] ⇌ Ethanol [cytosol] + H+ [cytosol]

57. Fucose 1-phosphate transport via phosphate antiport (F1PPt)
   L-Fucose 1-phosphate [extracellular space] + 2 phosphate [cytosol] ⇌ L-Fucose 1-phosphate [cytosol] + 2 phosphate [extracellular space]
   Genes: MQE_RS05425

58. iron (II) transport via ABC system (FE2abc)
   ATP [cytosol] + Fe2+ [extracellular space] + H2O [cytosol] → ADP [cytosol] + Fe2+ [cytosol] + H+ [cytosol] + phosphate [cytosol]
   Genes: MQE_RS17250 or MQE_RS17065

59. iron (III) transport via ABC system (FE3abc), EC 3.6.3.30
   ATP [cytosol] + Fe3+ [extracellular space] + H2O [cytosol] → ADP [cytosol] + Fe3+ [cytosol] + H+ [cytosol] + phosphate [cytosol]

60. iron III transport (FE3t4)
   Fe3+ [extracellular space] → Fe3+ [cytosol]
   Genes: MQE_RS06065 and MQE_RS06060

61. Ferrichrome transport via ABC module (FECRMabc)
   ATP [cytosol] + Ferrichrome [extracellular space] + H2O [cytosol] → ADP [cytosol] + Ferrichrome [cytosol] + H+ [cytosol] + phosphate [cytosol]
   Genes: (MQE_RS08055 and MQE_RS08050 and (MQE_RS08045 or MQE_RS08040)) or unknown genes and MQE_RS07585) or (MQE_RS15065 and MQE_RS15070) or (MQE_RS04885 or MQE_RS09220 or MQE_RS15075)

62. iron (III) dicitrate transport via ABC system (FEDCabc)
   ATP [cytosol] + 2 Citrate [extracellular space] + Fe3+ [extracellular space] + H2O [cytosol] → ADP [cytosol] + 2 Citrate [cytosol] + Fe3+ [cytosol] + H+ [cytosol] + phosphate [cytosol]
   Genes: MQE_RS07395

63. formate transport in via proton symport (FORt2r)
   Formate [extracellular space] + H+ [extracellular space] ⇌ Formate [cytosol] + H+ [cytosol]
   Genes: MQE_RS16235 or MQE_RS05865

64. D-fructose transport via PEP:Pyr PTS (FRUpts)
   D-Fructose [extracellular space] + Phosphoenolpyruvate [cytosol] → D-Fructose 1-phosphate [cytosol] + Pyruvate [cytosol]
   Genes: MQE_RS09460 and unknown genes

65. Glucose-6-phosphate transport via phosphate antiport (G6Pt6_2)
   D-Glucose 6-phosphate [extracellular space] + 2 phosphate [cytosol] → D-Glucose 6-phosphate [cytosol] + 2 phosphate [extracellular space]
   Genes: MQE_RS05425

66. Galactitol transport via PEP:Pyr PTS (GALTpts)
   galactitol [extracellular space] + Phosphoenolpyruvate [cytosol] → Galactitol 1-phosphate [cytosol] + Pyruvate [cytosol]
   Genes: MQE_RS05565 and unknown gene and MQE_RS09460 and MQE_RS05575 and MQE_RS05570

67. D-galactose transport via ABC system (GALabc), EC 3.6.3.17
   ATP [cytosol] + D-Galactose [extracellular space] + H2O [cytosol] → ADP [cytosol] + D-Galactose [cytosol] + H+ [cytosol] + phosphate [cytosol]

68. D-glucosamine transport via PEP:Pyr PTS (GAMpts)
   D-Glucosamine [extracellular space] + Phosphoenolpyruvate [cytosol] → D-Glucosamine 6-phosphate [cytosol] + Pyruvate [cytosol]
   Genes: unknown gene and MQE_RS09460

69. gbbtn[c] ABC transport (GBBTNabc)
   ATP [cytosol] + gamma-butyrobetaine [extracellular space] + H2O [cytosol] → ADP [cytosol] + gamma-butyrobetaine [cytosol] + H+ [cytosol] + phosphate [cytosol]
   Genes: MQE_RS07970 and unknown genes

70. D-gluconate transport via proton symport, reversible (GLCNt2r)
   D-gluconate [extracellular space] + H+ [extracellular space] ⇌ D-gluconate [cytosol] + H+ [cytosol]
   Genes: MQE_RS16820

71. D-glucose transport via ABC system (GLCabc), EC 3.6.3.17
   ATP [cytosol] + D-glucose [extracellular space] + H2O [cytosol] → ADP [cytosol] + D-glucose [cytosol] + H+ [cytosol] + phosphate [cytosol]
   Genes: MQE_RS05385

72. D-glucose transport via PEP:Pyr PTS (GLCpts)
   D-glucose [extracellular space] + Phosphoenolpyruvate [cytosol] → D-Glucose 6-phosphate [cytosol] + Pyruvate [cytosol]
   Genes: ((MQE_RS17005 or MQE_RS05265 or MQE_RS11275) and (MQE_RS17005 or MQE_RS05265) and (MQE_RS17005 or MQE_RS05265)) or ((MQE_RS17005 or MQE_RS05265) and unknown gene and MQE_RS09460 and (MQE_RS05265 or MQE_RS17005) and (MQE_RS17005 or MQE_RS05265 or MQE_RS11275)) or (MQE_RS05545 and MQE_RS05545)

73. L-glutamine transport via ABC system (GLNabc), EC 3.6.3.21
   ATP [cytosol] + L-glutamine [extracellular space] + H2O [cytosol] → ADP [cytosol] + L-glutamine [cytosol] + H+ [cytosol] + phosphate [cytosol]
   Genes: 1116216.3.2548_24.peg

74. L-glutamate transport via ABC system (GLUabc), EC 3.6.3.21
   ATP [cytosol] + L-glutamate [extracellular space] + H2O [cytosol] → ADP [cytosol] + L-glutamate [cytosol] + H+ [cytosol] + phosphate [cytosol]
   Genes: MQE_RS18275

75. L-glutamate transport via proton symport, reversible (GLUt2r)
   L-glutamate [extracellular space] + H+ [extracellular space] ⇌ L-glutamate [cytosol] + H+ [cytosol]
   Genes: MQE_RS16140

76. Glycyl-L-asparagine transport via ABC system (GLYASNabc)
   ATP [cytosol] + Glycyl-L-asparagine [extracellular space] + H2O [cytosol] → ADP [cytosol] + Glycyl-L-asparagine [cytosol] + H+ [cytosol] + phosphate [cytosol]
   Genes: (MQE_RS08960 or MQE_RS08980) or (MQE_RS08950 or MQE_RS08990) or (MQE_RS08955 or MQE_RS08975) or MQE_RS16620 or (MQE_RS05510 or MQE_RS08965 or MQE_RS08970)

77. Glycyl-L-aspartate transport via ABC system (GLYASPabc)
   ATP [cytosol] + Glycyl-L-aspartate [extracellular space] + H2O [cytosol] → ADP [cytosol] + Glycyl-L-aspartate [cytosol] + H+ [cytosol] + phosphate [cytosol]
   Genes: (MQE_RS08980 or MQE_RS08960) or (MQE_RS08950 or MQE_RS08990) or (MQE_RS08955 or MQE_RS08975) or MQE_RS16620 or (MQE_RS08970 or MQE_RS05510 or MQE_RS08965)

78. Glycine betaine transport via ABC system (GLYBabc)
   ATP [cytosol] + glycine betaine [extracellular space] + H2O [cytosol] → ADP [cytosol] + glycine betaine [cytosol] + H+ [cytosol] + phosphate [cytosol]
   Genes: (unknown gene and MQE_RS07970 and unknown gene) or MQE_RS07970

79. Glycine betaine transport via proton symport, reversible (GLYBt2r)
   glycine betaine [extracellular space] + H+ [extracellular space] ⇌ glycine betaine [cytosol] + H+ [cytosol]
   Genes: MQE_RS15120 or MQE_RS10875

80. glycerol-3-phosphate transport in via proton symport irreversible (GLYC3Pti)
   Glycerol 3-phosphate [extracellular space] + H+ [extracellular space] → Glycerol 3-phosphate [cytosol] + H+ [cytosol]
   Genes: MQE_RS06030

81. Gly-Cys ABC transporter (GLYCYSabc)
   ATP [cytosol] + Gly-Cys [extracellular space] + H2O [cytosol] → ADP [cytosol] + Gly-Cys [cytosol] + H+ [cytosol] + phosphate [cytosol]
   Genes: (MQE_RS08960 or MQE_RS08980) or (MQE_RS08990 or MQE_RS08950) or (MQE_RS08975 or MQE_RS08955) or MQE_RS16620 or (MQE_RS08970 or MQE_RS08965 or MQE_RS05510)

82. Glycerol Transport via Channel (GLYCt)
   Glycerol [cytosol] ⇌ Glycerol [extracellular space]
   Genes: MQE_RS10595

83. Glycyl-L-glutamine transport via ABC system (GLYGLNabc)
   ATP [cytosol] + Glycyl-L-glutamine [extracellular space] + H2O [cytosol] → ADP [cytosol] + Glycyl-L-glutamine [cytosol] + H+ [cytosol] + phosphate [cytosol]
   Genes: (MQE_RS08980 or MQE_RS08960) or (MQE_RS08990 or MQE_RS08950) or (MQE_RS08955 or MQE_RS08975) or MQE_RS16620 or (MQE_RS08965 or MQE_RS05510 or MQE_RS08970)

84. Glycyl-L-glutamate transport via ABC system (GLYGLUabc)
   ATP [cytosol] + Glycyl-L-glutamate [extracellular space] + H2O [cytosol] → ADP [cytosol] + Glycyl-L-glutamate [cytosol] + H+ [cytosol] + phosphate [cytosol]
   Genes: (MQE_RS08980 or MQE_RS08960) or (MQE_RS08950 or MQE_RS08990) or (MQE_RS08955 or MQE_RS08975) or MQE_RS16620 or (MQE_RS08970 or MQE_RS08965 or MQE_RS05510)

85. Transport of Glycylleucine by the Apical Pept1 Amino Acid Transporters (GLYLEUPEPT1tc)
   Glycylleucine [extracellular space] + H+ [extracellular space] → Glycylleucine [cytosol] + H+ [cytosol]
   Genes: (MQE_RS08980 or MQE_RS08960) or (MQE_RS08950 or MQE_RS08990) or (MQE_RS08975 or MQE_RS08955) or MQE_RS16620 or (MQE_RS08970 or MQE_RS08965 or MQE_RS05510)